One subsystem of bin_006 (David-Lee86/min-com-choc), a genome-scale metabolic model of an organism or community that the file does not name: 3 reactions and 2 genes.

reaction | equation | compartment | EC | gene rule | PMID
RXN-21562 | bis(guanylyl molybdopterin) cofactor + a bis(guanylyl molybdopterin) cofactor chaperone -> a [bis(guanylyl molybdopterin) cofactor chaperone]-bis(guanylyl molybdopterin) cofactor | cytosol | - | - | -
RXN-21550 | a [bis(guanylyl molybdopterin) cofactor chaperone]-bis(guanylyl molybdopterin) cofactor + a [bis(guanylyl molybdopterin) cofactor chaperone]-S-sulfanyl-L-cysteine + a reduced two electron carrier -> a [bis(guanylyl molybdopterin) cofactor chaperone]-L-cysteine + sulfo-bis(guanylyl molybdopterin) cofactor + H2O + an oxidized electron carrier | cytosol | - | - | -
IscS | L-cysteine + a [bis(guanylyl molybdopterin) cofactor chaperone]-L-cysteine -> L-alanine + a [bis(guanylyl molybdopterin) cofactor chaperone]-S-sulfanyl-L-cysteine | cytosol | - | (bin_006_contig52_151551_151907_-) or (bin_006_contig52_151942_152766_-) | -

Subsystem: bis(guanylyl molybdopterin) cofactor sulfurylation